phaeogem Ectocarpus sp6 SP: oleate biosynthesis IV (anaerobic)
Organism: Ectocarpus
13 reactions and 6 genes.

1. RXN-16615
   a (3Z)-dodec-3-enoyl-[acp] + a malonyl-[acp] + H+ → a (5Z)-3-oxo-tetradec-5-enoyl-[acp] + a soluble [acyl-carrier protein] + CO2  (cytosol)
   Genes: Ecto_sp6_S_contig97_18697_1

2. RXN-16616
   NADPH + a (5Z)-3-oxo-tetradec-5-enoyl-[acp] + H+ → a (3R,5Z)-3-hydroxy-tetradec-5-enoyl-[acp] + NADP+  (cytosol)
   Genes: (Ecto_sp6_S_contig18_5224_1) or (Ecto_sp6_S_contig4_11548_1)

3. RXN-16619
   a (3R,5Z)-3-hydroxy-tetradec-5-enoyl-[acp] → a (2E,5Z)-tetradeca-2,5-dienoyl-[acp] + H2O  (cytosol)
   Genes: Ecto_sp6_S_contig16_4422_1

4. RXN-16620
   a (2E,5Z)-tetradeca-2,5-dienoyl-[acp] + NADH + H+ → a (5Z)-tetradec-5-enoyl-[acp] + NAD+  (cytosol)
   Genes: (Ecto_sp6_S_contig3_8965_1) or (Ecto_sp6_S_contig51_13622_1)

5. RXN-16621
   a (5Z)-tetradec-5-enoyl-[acp] + a malonyl-[acp] + H+ → a (7Z)-3-oxo-hexadec-7-enoyl-[acp] + a soluble [acyl-carrier protein] + CO2  (cytosol)
   Genes: Ecto_sp6_S_contig97_18697_1

6. RXN-16622
   a (7Z)-3-oxo-hexadec-7-enoyl-[acp] + H+ + NADPH → a (3R,7Z)-3-hydroxy-hexadec-7-enoyl-[acp] + NADP+  (cytosol)
   Genes: (Ecto_sp6_S_contig18_5224_1) or (Ecto_sp6_S_contig4_11548_1)

7. RXN-16623
   a (3R,7Z)-3-hydroxy-hexadec-7-enoyl-[acp] → a (2E,7Z)-hexadeca-2,7-dienoyl-[acp] + H2O  (cytosol)
   Genes: Ecto_sp6_S_contig16_4422_1

8. RXN-16624
   a (2E,7Z)-hexadeca-2,7-dienoyl-[acp] + NADH + H+ → a (7Z)-hexadec-7-enoyl-[acp] + NAD+  (cytosol)
   Genes: (Ecto_sp6_S_contig3_8965_1) or (Ecto_sp6_S_contig51_13622_1)

9. RXN-16625
   a (7Z)-hexadec-7-enoyl-[acp] + a malonyl-[acp] + H+ → a (9Z)-3-oxo-octadec-9-enoyl-[acp] + a soluble [acyl-carrier protein] + CO2  (cytosol)
   Genes: Ecto_sp6_S_contig97_18697_1

10. RXN-16626
   a (9Z)-3-oxo-octadec-9-enoyl-[acp] + NADPH + H+ → a (3R,9Z)-3-hydroxy-octadec-9-enoyl-[acp] + NADP+  (cytosol)
   Genes: (Ecto_sp6_S_contig18_5224_1) or (Ecto_sp6_S_contig4_11548_1)

11. RXN-16627
   a (3R,9Z)-3-hydroxy-octadec-9-enoyl-[acp] → a (2E,9Z)-octadeca-2,9-dienoyl-[acp] + H2O  (cytosol)
   Genes: Ecto_sp6_S_contig16_4422_1

12. RXN-16628
   a (2E,9Z)-octadeca-2,9-dienoyl-[acp] + NADH + H+ → an oleoyl-[acp] + NAD+  (cytosol)
   Genes: (Ecto_sp6_S_contig3_8965_1) or (Ecto_sp6_S_contig51_13622_1)

13. (3R)-3-Hydroxybutanoyl-[acyl-carrier-protein] hydro-lyase
   a (3R)-3-hydroxydodecanoyl-[acp] → a (2E)-dodec-2-enoyl-[acp] + H2O  (cytosol)
   Genes: Ecto_sp6_S_contig16_4422_1

Genes: Ecto_sp6_S_contig97_18697_1, Ecto_sp6_S_contig18_5224_1, Ecto_sp6_S_contig4_11548_1, Ecto_sp6_S_contig16_4422_1, Ecto_sp6_S_contig3_8965_1, Ecto_sp6_S_contig51_13622_1